Escherichia_31 (cgj-tang/MAMBO_MCMC_run): Propanoate metabolism
Organism: Escherichia coli 042
16 reactions and 23 genes.
The model file names no subsystems; reactions are grouped by the subsystem or pathway that their identifiers have in BiGG, VMH, KEGG or MetaCyc, so a group may be only a fragment of its pathway.

1. S methylmalonyl CoA carboxy lyase propanoyl CoA forming (rxn00672_c0), EC 4.1.1.41, 4.1.1.94, 7.2.4.3
   H+ + D-methylmalonyl-CoA => CO2 + Propionyl-CoA  (cytosol_0)
   Genes: fig|216592.3.peg.3261

2. (S)-2-Methyl-3-oxopropanoyl-CoA:pyruvate carboxyltransferase (rxn00678_c0), EC 2.1.3.1
   Pyruvate + D-methylmalonyl-CoA <=> Oxaloacetate + Propionyl-CoA  (cytosol_0)
   Genes: fig|216592.3.peg.4909

3. Malonyl CoA pyruvate carboxytransferase (rxn00258_c0), EC 2.1.3.1
   Pyruvate + Malonyl-CoA <=> Acetyl-CoA + Oxaloacetate  (cytosol_0)
   Genes: fig|216592.3.peg.4909

4. Acetoacetyl-CoA:acetate CoA-transferase (rxn00990_c0), EC 2.8.3.-, 2.8.3.8
   Acetate + Acetoacetyl-CoA <=> Acetyl-CoA + Acetoacetate  (cytosol_0)
   Genes: ((fig|216592.3.peg.1934) or (fig|216592.3.peg.2575)) and ((fig|216592.3.peg.2574) or (fig|216592.3.peg.1934))

5. propanoyl CoA oxaloacetate C propanoyltransferase thioester hydrolysing 1 carboxyethyl forming (rxn00679_c0), EC 2.3.3.5, 4.1.3.31
   H2O + Oxaloacetate + Propionyl-CoA => CoA + H+ + 2-Methylcitrate  (cytosol_0)
   Genes: (fig|216592.3.peg.389) or (fig|216592.3.peg.4542)

6. 2-Hydroxybutane-1,2,3-tricarboxylate hydro-lyase (rxn03060_c0), EC 4.2.1.79
   2-Methylcitrate <=> H2O + cis-2-Methylaconitate  (cytosol_0)
   Genes: fig|216592.3.peg.390

7. (2S,3R)-3-Hydroxybutane-1,2,3-tricarboxylate hydro-lyase (rxn03061_c0), EC 4.2.1.99
   Methylisocitrate <=> H2O + cis-2-Methylaconitate  (cytosol_0)
   Genes: (fig|216592.3.peg.127) or (fig|216592.3.peg.1453)

8. propanoyl CoA formate C propanoyltransferase (rxn04794_c0), EC 2.3.1.-, 2.3.1.54
   CoA + 2-Oxobutyrate <=> Formate + Propionyl-CoA  (cytosol_0)
   Genes: ((fig|216592.3.peg.941) or (fig|216592.3.peg.3540) or (fig|216592.3.peg.4489) or (fig|216592.3.peg.1026)) or (fig|216592.3.peg.3540)

9. propanoyl CoA phosphate propanoyltransferase (rxn00670_c0), EC 2.3.1.-, 2.3.1.222, 2.3.1.8
   Phosphate + Propionyl-CoA <=> CoA + Propionyl phosphate  (cytosol_0)
   Genes: fig|216592.3.peg.2655

10. ATP propanoate phosphotransferase (rxn00985_c0), EC 2.7.2.1, 2.7.2.15
   ATP + Propionate <=> ADP + Propionyl phosphate  (cytosol_0)
   Genes: ((fig|216592.3.peg.3541) or (fig|216592.3.peg.2654)) or (fig|216592.3.peg.3541) or (fig|216592.3.peg.3541)

11. Propanoate:CoA ligase (ADP-forming) (rxn00669_c0), EC 6.2.1.13
   ATP + CoA + Propionate <=> ADP + Phosphate + Propionyl-CoA  (cytosol_0)
   Genes: unknown gene and (fig|216592.3.peg.391)

12. 2S 3R 3 hydroxybutane 1 2 3 tricarboxylate pyruvate lyase succinate forming (rxn00289_c0), EC 4.1.3.30
   Methylisocitrate <=> Pyruvate + Succinate  (cytosol_0)
   Genes: fig|216592.3.peg.388

13. 3 oxopropanoate NADP oxidoreductase CoA malonylating (rxn00532_c0), EC 1.2.1.-, 1.2.1.18, 1.2.1.75
   NADP + CoA + 3-Oxopropanoate <=> NADPH + H+ + Malonyl-CoA  (cytosol_0)
   Genes: fig|216592.3.peg.3844

14. glycerone phosphate phosphate lyase methylglyoxal forming (rxn00748_c0), EC 4.2.3.3
   Glycerone-phosphate => Phosphate + 2-Oxopropanal  (cytosol_0)
   Genes: fig|216592.3.peg.1082

15. Propane-1,2-diol:NAD+ oxidoreductase (rxn01615_c0), EC 1.1.1.77
   NAD + 1,2-Propanediol <=> NADH + H+ + L-Lactaldehyde  (cytosol_0)
   Genes: (fig|216592.3.peg.3130) or (fig|216592.3.peg.3130)

16. 2-Hydroxybutyrate:NAD+ oxidoreductase (rxn00741_c0), EC 1.1.1.27
   NAD + 2-Hydroxybutyrate <=> NADH + H+ + 2-Oxobutyrate  (cytosol_0)
   Genes: fig|216592.3.peg.4066

Genes: fig|216592.3.peg.4909, fig|216592.3.peg.389, fig|216592.3.peg.4542, fig|216592.3.peg.3261, fig|216592.3.peg.388, fig|216592.3.peg.941, fig|216592.3.peg.3540, fig|216592.3.peg.4489, fig|216592.3.peg.1026, fig|216592.3.peg.3844, fig|216592.3.peg.1082, fig|216592.3.peg.2655, fig|216592.3.peg.391, fig|216592.3.peg.3130, fig|216592.3.peg.390, fig|216592.3.peg.3541, fig|216592.3.peg.2654, fig|216592.3.peg.127, fig|216592.3.peg.1453, fig|216592.3.peg.1934, fig|216592.3.peg.2575, fig|216592.3.peg.2574, fig|216592.3.peg.4066